Reactions with no subsystem in Gardnerella vaginalis
Subsystem of 2702.336 (emmamglass/bacterialvaginosis_interactions), a genome-scale metabolic model of Gardnerella vaginalis. It holds 87 reactions and 40 genes.
Identifiers like gva:HMPREF0424_1343 are KEGG genes, often of other species, which seem to stand in for this genome's matching genes.

- Base Q + tRNA guanine ⇌ tRNA queuine + Guanine in the cytosol. tRNA-guanine:queuine tRNA-ribosyltransferase (EC 2.4.2.29), encoded by gva:HMPREF0424_1343.
- Adenylylselenate + ATP ⇌ 3'-Phosphoadenylylselenate + ADP + H+ in the cytosol. ATP:adenylylsulfate 3'-phosphotransferase (EC 2.7.1.25), encoded by pmob:HG718_01310 or gak:X907_0578 or abq:ABAZ39_06030 or rpe:RPE_1761 or azt:TSH58p_03810.
- 2 GTP ⇌ cdiGMP + 2 PPi + 2 H+ in the cytosol. Pled (EC 2.7.7.65), encoded by wsu:WS0344 or cpaf:C6V80_04745 or mbu:Mbur_1899 or pcay:FRD00_28285 or bmx:BMS_2753 or gba:J421_2715.
- H2S2O3 + O-Acetyl-L-serine + trdrd ⇌ Acetate + L-Cysteine + H+ + Sulfite + trdox in the cytosol. O3-Acetyl-L-serine acetate-lyase (adding hydrogen sulfide) (EC 2.5.1.47, 2.5.1.49), encoded by pfla:Pflav_073950 or gva:HMPREF0424_0549 or gva:HMPREF0424_0640.
- Citrate ⇌ Acetate + Oxaloacetate in the cytosol. Citrate Oxaloacetate-Lyase (Forming Acetate From The Pro-S Carboxymethyl Group Of Citrate) (EC 4.1.3.6), no gene assigned.
- 3 H2O + NADP + H2S ⇌ NADPH + 5 H+ + Sulfite in the cytosol. Hydrogen Sulfide Nadp Oxidoreductase, no gene assigned.
- 0.05 L-Histidine + 0.5 L-Lysine + 0.5 L-Alanine + 0.25 L-Arginine + 0.5 L-Asparagine + 0.5 L-Aspartate + 0.05 L-Cysteine + 0.25 L-Glutamine + 0.5 L-Glutamate + 0.5 Glycine + 0.5 L-Isoleucine + 0.5 L-Leucine + 0.25 L-Methionine + 0.5 L-Phenylalanine + 0.25 L-Proline + 0.5 L-Serine + 0.5 L-Threonine + 0.05 L-Tryptophan + 0.25 L-Tyrosine + 0.5 L-Valine + H2O + 20 ATP → Protein biosynthesis + 20 ADP + 20 Phosphate in the cytosol. Protein biosynthesis, no gene assigned.
- 0.4 Protein biosynthesis + 0.15 RNA transcription + 0.05 DNA replication + 0.05 Lipid + 0.2 Cell Wall polymer + 0.2 Cofactor Pool + 20 H2O + 20 ATP → Biomass + 20 ADP + 20 Phosphate in the cytosol. Biomass Reaction, no gene assigned.
- Monocarboxylic acid amide + H2O ⇌ Carboxylic acid + NH3 in the cytosol. Monocarboxylic acid amide amidohydrolase (EC 3.5.1.4), encoded by lagg:B0E33_10030.
- N-Acetylmuramoyl-Ala + H2O ⇌ N-Acetyl-D-muramoate + L-Alanine in the cytosol. N-Acetylmuramoyl-Ala amidohydrolase (EC 3.5.1.28), encoded by lagl:BEN83_03485 or cth:Cthe_0605 or aur:HMPREF9243_1865.
- L-ala-L-leu + H2O ⇌ L-Alanine + L-Leucine in the cytosol. aminopeptidase (ala-leu), no gene assigned.
- L-ala-L-gln + H2O ⇌ L-Alanine + L-Glutamine in the cytosol. aminopeptidase (ala-gln), no gene assigned.
- L-ala-L-his + H2O ⇌ L-Alanine + L-Histidine in the cytosol. aminopeptidase (ala-his), no gene assigned.
- L-met-L-ala + H2O ⇌ L-Alanine + L-Methionine in the cytosol. aminopeptidase (met-ala), no gene assigned.
- L-Glutamine + Chorismate → Pyruvate + L-Glutamate + H+ + ABEE in the cytosol. para-aminobenzoate synthetase component II, no gene assigned.
- 2-Hydroxyethyl-ThPP + Pyruvate ⇌ (2S)-2-hydroxy-2-methyl-3-oxobutanoate + TPP in the cytosol. (S)-2-Acetolactate pyruvate-lyase (carboxylating) (EC 2.2.1.6), encoded by gva:HMPREF0424_1043.
- 2-Oxobutyrate + 2-Hydroxyethyl-ThPP ⇌ 2-Aceto-2-hydroxybutanoate + TPP in the cytosol. (S)-2-Aceto-2-hydroxybutanoate pyruvate-lyase (carboxylating) (EC 2.2.1.6), encoded by gva:HMPREF0424_1043.
- Pyruvate + 2-Hydroxyethyl-ThPP ⇌ TPP + ALCTT in the cytosol. 2-Acetolactate pyruvate-lyase (carboxylating) (EC 2.2.1.6), encoded by gva:HMPREF0424_1043.
- H2O + 1.5 O2 + Phosphate + Pyruvate + H+ ⇌ CO2 + 2 H2O2 + Acetylphosphate in the cytosol. Pyruvate Oxidase (2), no gene assigned.
- 0.005 Mn2+ + 0.005 Ca2+ + 0.005 K+ + 0.005 BIOT + 0.005 PAN + 0.005 Pyridoxol + 0.005 Folate + 0.005 Nicotinamide + 0.005 ABEE + 0.005 Riboflavin + 0.005 Thiamin + 0.005 Co2+ + 0.005 Mg + 0.005 Na+ + 0.005 Fe2+ + 0.005 Cl- + 0.005 Acetyl-CoA + 0.0005 CoA + 0.0005 FAD + 0.005 NAD + 0.005 NADH + 0.005 NADP + 0.005 NADPH + 0.005 ATP + 0.005 ADP + 0.5 Phosphate + 0.005 PPi + 0.005 GTP + 0.005 GDP → Cofactor Pool in the cytosol. Cofactor Pool, no gene assigned.
- Starch ⇌ Dextrin in the cytosol. Alpha-Amylase, Amy3, Putative / 1,4-Alpha-D-Glucan Glucanohydrolase, Putative (EC 3.2.1.1), encoded by gva:HMPREF0424_1294 or gva:HMPREF0424_0609 or lfb:C1X05_08485.
- UDP-L-arabinofuranose ⇌ UDP-L-arabinose in the cytosol. Os03g0599800 protein (EC 5.4.99.30), encoded by gva:HMPREF0424_1179 or lacy:A4V08_23345.
- Cyanoglycoside + H2O ⇌ Cyanohydrin + D-Glucose in the cytosol. Cyanoglycoside glucohydrolase (EC 3.2.1.21), encoded by noa:BKM31_32915 or now:GBF35_11770.
- Galactose + D-Glucose → LACT + H2O in the cytosol. B-Galactosidase (EC 3.2.1.108, 3.2.1.23), encoded by bbf:BBB_0459.
- 14 Farnesylfarnesylgeraniol + 37 1-4-Dihydroxy-2-naphthoate ⇌ 47 2dmmq7 + 27 CO2 + 14 PPi + 135 H+ in the cytosol. R05617_c, encoded by gva:HMPREF0424_0615.
- tRNA with a 3' cytidine + CTP ⇌ tRNA with a 3' CC + PPi + H+ in the cytosol. CTP:tRNA cytidylyltransferase (EC 2.7.7.72), encoded by chu:CHU_2535.
- tRNA with a 3' CC + ATP ⇌ tRNA with a 3' CCA end + PPi + H+ in the cytosol. ATP:tRNA adenylyltransferase (EC 2.7.7.72), encoded by chu:CHU_2535.
- H2O + ATP + Selenomethionine ⇌ Se-Adenosylselenomethionine + Phosphate + PPi + H+ in the cytosol. Atp:L-Selenomethione S-Adenosyltransferase (EC 2.5.1.6), encoded by gva:HMPREF0424_0913 or geq:CG018_04705.
- ATP + D-Fructose ⇌ ADP + H+ + D-fructose-6-phosphate in the cytosol. Fructokinase (EC 2.7.1.1, 2.7.1.4), encoded by gva:HMPREF0424_0462.
- dTDPglucose ⇌ dTDP-galactose in the cytosol. dTDPglucose 4-epimerase (EC 5.1.3.2), encoded by gva:HMPREF0424_1119.
- ATP + N-Acetyl-beta-D-glucosamine ⇌ 2-acetamido-2-deoxy-1-O-phosphonato-alpha-D-glucopyranose + ADP + H+ in the cytosol. ATP:N-acetyl-D-glucosamine 1-phosphotransferase (EC 2.7.1.162), encoded by mro:MROS_1678.
- ATP + H2CO3 + Holo-[carboxylase] ⇌ Carboxybiotin-carboxyl-carrier protein + ADP + Phosphate + H+ in the cytosol. biotin carboxylase (EC 6.3.4.14), encoded by gva:HMPREF0424_1199.
- H+ + Glycerol-3-phosphate + Palmitoyl-CoA ⇌ 1-hexadecanoyl-sn-glycerol 3-phosphate + CoA in the cytosol. Glycerol-3-Phosphate: Acyl-Coa Acyltransferase (16:0) (EC 2.3.1.15), no gene assigned.
- Palmitoyl-CoA + 1-hexadecanoyl-sn-glycerol 3-phosphate ⇌ CoA + 1,2-dihexadecanoyl-sn-glycerol 3-phosphate in the cytosol. palmitoyl-1-acylglycerol-3-phosphate O-acyltransferase (EC 2.3.1.51), no gene assigned.
- 1,2-Diacyl-sn-glycerol dihexadecanoyl + ATP ⇌ 1,2-dihexadecanoyl-sn-glycerol 3-phosphate + ADP in the cytosol. diacylglycerol kinase (n-C16:0) (EC 2.7.1.107), no gene assigned.
- CDP-1,2-dihexadecanoylglycerol + H2O ⇌ CMP + H+ + 1,2-dihexadecanoyl-sn-glycerol 3-phosphate in the cytosol. CDP-Diacylglycerol pyrophostatase (n-C16:0) (EC 3.6.1.26), no gene assigned.
- CDP-1,2-dihexadecanoylglycerol + Glycerol-3-phosphate ⇌ Phosphatidylglycerophosphate dihexadecanoyl + CMP in the cytosol. Phosphatidylglycerol synthase (n-C16:0) (EC 2.7.8.5), no gene assigned.
- 0.005 Phosphatidylglycerophosphate ditetradecanoyl + 0.005 Diglucosyl-1,2 dipalmitoylglycerol + 0.005 Monoglucosyl-1,2 dipalmitoylglycerol + 0.005 Phosphatidylglycerophosphate dihexadecanoyl + 0.005 Phosphatidylglycerol dioctadecanoyl + 0.005 Diglucosyl-1,2 dimyristoylglycerol + 0.005 Monoglucosyl-1,2 dimyristoylglycerol → Lipid in the cytosol. Lipid composition, no gene assigned.
- ProtoporphyrinogenIX ⇌ 6 H+ + Protoporphyrin in the cytosol. protoporphyrinogen oxidase anaerobic, no gene assigned.
- 3 O2 + 6 H+ + ProtoporphyrinogenIX ⇌ 6 H2O + Protoporphyrin in the cytosol. Protoporphyrinogen oxidase (EC 1.3.3.4), no gene assigned.
- Celloheptaose + Phosphate ⇌ Maltohexaose + Glucose-1-phosphate in the cytosol. rxn41610_c, no gene assigned.
- Maltopentaose + Phosphate ⇌ Maltotetraose + Glucose-1-phosphate in the cytosol. Maltodextrin phosphorylase (maltopentaose), no gene assigned.
- Phosphate + Maltohexaose ⇌ Glucose-1-phosphate + Maltopentaose in the cytosol. Maltodextrin phosphorylase (maltohexaose), no gene assigned.
- H2O + CoA → Adenosine 3-5-bisphosphate + 2 H+ + Phosphopantetheine in the cytosol. AcylCarrierProteinSynthase, no gene assigned.
- Adenosine 3-5-bisphosphate + H2O → Phosphate + AMP in the cytosol. 3'(2'),5'-BISPHOSPHATE-NUCLEOTIDASE-RXN (EC 3.1.3.7), encoded by dal:Dalk_2742 or gva:HMPREF0424_0442 or kst:KSMBR1_2007.
- 40 H2O + 40 ATP + N2 + 12 Reduced-ferredoxins ⇌ 40 ADP + 40 Phosphate + 2 NH3 + 26 H+ + 3 H2 + 12 Oxidized-ferredoxins in the cytosol. rxn41598_c (EC 1.18.6.2), no gene assigned.
- Acetyl-CoA + Glycine + H2 → CoA + L-Threonine in the cytosol. Threonine dehydrogenase, no gene assigned.
- L-Prolinylglycine + H2O → Glycine + 2 H+ + L-Proline in the cytosol. aminopeptidase (pro-gly) (EC 3.4.11.2), no gene assigned.
- FAD + L-Aspartate + Glycerone-phosphate → FADH2 + Quinolinate + 2 H2O + Phosphate + H+ in the cytosol. L-aspartate oxidase, no gene assigned.
- H+ + 5 PRPP + 3 Quinolinate → 6 PPi + 13 CO + 3 Nicotinate ribonucleotide in the cytosol. Nicotinate Nucleotide Pyrophosphate Phosphoribosyltransferase Carboxylating, no gene assigned.
- 1,2-Diacyl-sn-glycerol ditetradecanoyl + ATP ⇌ 1,2-ditetradecanoyl-sn-glycerol 3-phosphate + ADP in the cytosol. diacylglycerol kinase (n-C14:0) (EC 2.7.1.107), no gene assigned.
- CDP-1,2-ditetradecanoylglycerol + H2O ⇌ CMP + H+ + 1,2-ditetradecanoyl-sn-glycerol 3-phosphate in the cytosol. CDP-Diacylglycerol pyrophostatase (n-C14:0) (EC 3.6.1.26), no gene assigned.
- Myristoyl-CoA + 1-tetradecanoyl-sn-glycerol 3-phosphate + H+ ⇌ CoA + 1,2-ditetradecanoyl-sn-glycerol 3-phosphate in the cytosol. myristoyl-1-acylglycerol-3-phosphate O-acyltransferase (EC 2.3.1.51), no gene assigned.
- Isopentenyldiphosphate + Farnesylfarnesylgeraniol → Solanesyl diphosphate + PPi + H+ in the cytosol. (E)-Octaprenyl-Diphosphate:Isopentenyl-Diphosphate Octaprenyltranstransferase (EC 2.5.1.-, 2.5.1.84, 2.5.1.85), no gene assigned.
- Solanesyl diphosphate + Isopentenyldiphosphate → (2E,6E,10E,14E,18E,22E,26E,30E,34E)-3,7,11,15,19,23,27,31,35,39-decamethyltetraconta-2,6,10,14,18,22,26,30,34,38-decaen-1-yl diphosphate + PPi + H+ in the cytosol. OPPSYN-RXN (EC 2.5.1.-), no gene assigned.
- Isopentenyldiphosphate + (2E,6E,10E,14E,18E,22E,26E,30E,34E)-3,7,11,15,19,23,27,31,35,39-decamethyltetraconta-2,6,10,14,18,22,26,30,34,38-decaen-1-yl diphosphate → PPi + H+ + Bactoprenyl diphosphate in the cytosol. undecaprenyl-diphosphate synthase, no gene assigned.
- (E,E,E,E,E,E,E,Z,Z) Decaprenyl diphosphate + Isopentenyldiphosphate ⇌ PPi + H+ + Bactoprenyl diphosphate in the cytosol. undecaprenyl-diphosphate synthase, no gene assigned.
- UTP + 6-O-phosphonato-beta-D-fructofuranose ⇌ UDP + H+ + 1,6-di-O-phosphonato-beta-D-fructofuranose in the cytosol. UTP:D-fructose-6-phosphate 1-phosphotransferase (EC 2.7.1.11), no gene assigned.
- 0.5 CTP + 0.5 UTP + 2 ATP + 0.5 GTP + H2O → RNA transcription + 2 ADP + 2 Phosphate + PPi in the cytosol. RNA transcription, no gene assigned.
- 3 H2O + Selenide + 6 Oxidizedferredoxin ⇌ 7 H+ + Selenite + 6 Reducedferredoxin in the cytosol. Hydrogen-sulfide:ferredoxin oxidoreductase (EC 1.8.7.1), no gene assigned.
- 3 H2O + 3 NADPH + Selenide ⇌ 3 NADP + 10 H+ + Selenite in the cytosol. Hydrogen selenide:NADP+ oxidoreductase (EC 1.8.1.2), no gene assigned.
- TTP + dATP + 0.5 dCTP + 0.5 dGTP + 4 ATP + H2O → DNA replication + 4 ADP + 4 Phosphate + PPi in the cytosol. DNA replication, no gene assigned.
- N-Acetyl-beta-D-mannosaminyl-1,4-N-acetyl-D- glucosaminyldiphosphoundecaprenol + CDPglycerol → Teichoic acid + CMP in the cytosol. Teichoic acid biosynthesis, no gene assigned.
- 1.5 generic peptidoglycan (mass) + 0.05 Teichoic acid → Cell Wall polymer in the cytosol. Gram positive cell wall biosynthesis, no gene assigned.
- UDP-glucose + 1,2-Diacyl-sn-glycerol ditetradecanoyl ⇌ UDP + Monoglucosyl-1,2 dimyristoylglycerol in the cytosol. myristoyl-UDP-glucosyltransferase (monoglucosyl), no gene assigned.
- Monoglucosyl-1,2 dimyristoylglycerol + UDP-glucose ⇌ Diglucosyl-1,2 dimyristoylglycerol + UDP in the cytosol. myristoyl-UDP-glucosyltransferase (diglucosyl), no gene assigned.
- H2O [extracellular] + ATP [cytosol] + 2 K+ [extracellular] + 3 Na+ [extracellular] ⇌ ADP [cytosol] + Phosphate [cytosol] + H+ [cytosol] + 2 K+ [cytosol] + 3 Na+ [cytosol]. Sodium Pump (EC 3.6.3.9, 7.2.2.l), no gene assigned.
- Undecaprenyl-diphospho-N-acetylmuramoyl-(N-acetylglucosamine)-L-alanyl-gamma-D-glutamyl-L-lysyl-D-alanyl-D-alanine + Undecaprenyl-diphospho-N-acetylmuramoyl--N-acetylglucosamine-L-ala-D-glu-meso-2-6-diaminopimeloyl-D-ala-D-ala + 4 ATP + H2O → generic peptidoglycan (mass) + Bactoprenyl diphosphate + 0.5 D-Alanine + 4 ADP + 4 Phosphate in the cytosol. Peptidoglycan synthesis, no gene assigned.
- UDP-N-acetylmuramoyl-L-alanyl-D-gamma-glutamyl-meso-2,6-diaminopimelate-D-alanine + H2O ⇌ D-Alanine + UDP-N-acetylmuramoyl-L-alanyl-D-gamma-glutamyl-meso-2-6-diaminopimelate in the cytosol. UDP-N-acetylmuramoyl-L-alanyl-D-gamma-glutamyl-meso-2,6-diaminopimelate-D-alanine L,D-carboxypeptidase, no gene assigned.
- ADP + GTP + H+ ⇌ H2O + Phosphate + AppppA in the cytosol. 5',5'''-P-1,P-4-tetraphosphate phosphorylase, no gene assigned.
- H2O + ATP + 2 NAD + H2S + Dethiobiotin → 2 NADH + PPi + AMP + 3 H+ + BIOT in the cytosol. Biotin synthase, no gene assigned.
- 7 Isopentenyldiphosphate + Farnesyldiphosphate ⇌ 7 PPi + 7 H+ + (E,E,E,E,E,E,E,Z,Z) Decaprenyl diphosphate in the cytosol. Decaprenyl diphosphate synthase, no gene assigned.
- Glycerol-3-phosphate + CDP-1,2-ditetradecanoylglycerol ⇌ CMP + Phosphatidylglycerophosphate ditetradecanoyl in the cytosol. Phosphatidylglycerol synthase (n-C14:0) (EC 2.7.8.5), no gene assigned.
- ATP + UDP-MurNAc + L-alanine-D-glutamate-meso-2,6-diaminoheptanedioate-D-alanine ⇌ ADP + Phosphate + H+ + UDP-N-acetylmuramoyl-L-alanyl-D-gamma-glutamyl-meso-2,6-diaminopimelate-D-alanine in the cytosol. UDP-N-acetylmuramate:L-alanyl-gamma-D-glutamyl-meso-diaminopimelate-D-alanine ligase, no gene assigned.
- ATP + CoA + tetracosanoate → Lignoceroyl-CoA + PPi + AMP + H+ in the cytosol. fatty-acid--CoA ligase (n-C24:0), peroxisomal, no gene assigned.
- Lignoceroyl-CoA + 3 H2O + 3 NAD + 3 O2 + 3 CoA ⇌ strcoa + 3 NADH + 3 Acetyl-CoA + 3 H2O2 + 3 H+ in the cytosol. fatty acid oxidation (tetradecansoyl-CoA), peroxisomal, no gene assigned.
- Tetradecenoyl-CoA + 6 H2O + 6 NAD + 5 O2 + 6 CoA ⇌ 6 NADH + 7 Acetyl-CoA + 5 H2O2 + 7 H+ in the cytosol. Fatty acid oxidation (double bond on odd num. carbon), peroxisomal, no gene assigned.
- H+ + strcoa + 1-octadecanoyl-sn-glycerol 3-phosphate ⇌ CoA + 1,2-dioctadecanoyl-sn-glycerol 3-phosphate in the cytosol. stearoyl-1-acylglycerol-3-phosphate O-acyltransferase (EC 2.3.1.51), no gene assigned.
- cardiolipin tetraoctadecanoyl + H2O ⇌ 1,2-dioctadecanoyl-sn-glycerol 3-phosphate + Phosphatidylglycerol dioctadecanoyl in the cytosol. cardiolipin hydrolase (periplasm, n-C18:0), no gene assigned.
- 2 Phosphatidylglycerol dioctadecanoyl ⇌ Glycerol + cardiolipin tetraoctadecanoyl in the cytosol. cardiolipin synthase (periplasmic, n-C18:0), no gene assigned.
- CTP + Sedoheptulose7-phosphate ⇌ H+ + CDP + Sedoheptulose 1,7-bisphosphate in the cytosol. CTP:Sedoheptulose 7-phosphate 1-phosphotransferase (EC 2.7.1.11), no gene assigned.
- H2O + Fructoselysine 6-phosphate ⇌ L-Lysine + 6-O-phosphonato-alpha-D-glucopyranose in the cytosol. R08125 (EC 3.5.-.-), no gene assigned.
- 6-O-phosphonato-alpha-D-glucopyranose + NADP ⇌ NADPH + H+ + 6-phospho-D-glucono-1-5-lactone in the cytosol. Glucose 6-Phosphate Dehydrogenase (G6P-A) (EC 1.1.1.49), encoded by gva:HMPREF0424_0185.
- UDP-glucose + 1,2-Diacyl-sn-glycerol dihexadecanoyl ⇌ UDP + Monoglucosyl-1,2 dipalmitoylglycerol in the cytosol. palmitoyl-UDP-glucosyltransferase (monoglucosyl), no gene assigned.
- UDP-glucose + Monoglucosyl-1,2 dipalmitoylglycerol ⇌ UDP + Diglucosyl-1,2 dipalmitoylglycerol in the cytosol. palmitoyl-UDP-glucosyltransferase (diglucosyl), no gene assigned.
- NADPH + O2 + 2 H+ + Myristoyl-CoA ⇌ 2 H2O + NADP + Tetradecenoyl-CoA in the cytosol. Myristicoyl-CoA desaturase (n-C14:0CoA -> n-C14:1CoA), no gene assigned.
- Glycerol-3-phosphate + Myristoyl-CoA ⇌ CoA + 1-tetradecanoyl-sn-glycerol 3-phosphate in the cytosol. myristoyl-glycerol-3-phosphate O-acyltransferase (EC 2.3.1.15), no gene assigned.